Organism: Mus musculus
Category: Metabolic

Summary:
A triglyceride (TG, triacylglycerol, TAG, or triacylglyceride) is an ester derived from glycerol and three fatty acids. Triglycerides are the main constituents of body fat in humans and other animals, as well as vegetable fat. They are also present in the blood to enable the bidirectional transference of adipose fat and blood glucose from the liver, and are a major component of human skin oils (Wikipedia). De novo biosynthesis of triglycerides is also known as the phosphatidic acid pathway, and it is mainly associated with the liver and adipose tissue. All membrane-localized enzymes are coloured dark green in the image. First, dihydroxyacetone phosphate (or glycerone phosphate) from glycolysis is used by the cytosolic enzyme glycerol-3-phosphate dehydrogenase [NAD(+)] to synthesize sn-glycerol 3-phosphate. Second, the mitochondrial outer membrane enzyme glycerol-3-phosphate acyltransferase esterifies an acyl-group to the sn-1 position of sn-glycerol 3-phosphate to form 1-acyl-sn-glycerol 3-phosphate (lysophosphatidic acid or LPA). The next three steps are localized to the endoplasmic reticulum membrane. The enzyme 1-acyl-sn-glycerol-3-phosphate acyltransferase converts LPA into phosphatidic acid (1,2-diacyl-sn-glycerol 3-phosphate) by esterifying an acyl-group to the sn-2 position of the glycerol backbone. Next, magnesium-dependent phosphatidate phosphatase catalyzes the conversion of phosphatidic acid into diacylglycerol. Last, the enzyme diacylglycerol O-acyltransferase synthesizes triacylglycerol from diacylglycerol and a fatty acyl-CoA.

Reactions and transport:
1. NADH + Dihydroxyacetone phosphate + Hydrogen Ion => NAD + Glycerol 3-phosphate; enzyme: Glycerol-3-phosphate dehydrogenase [NAD(+)], cytoplasmic (Gpd1)
2. Anteisoheneicosanoyl-CoA + Glycerol 3-phosphate => Coenzyme A + LPA(a-21:0/0:0); enzyme: Glycerol-3-phosphate acyltransferase 1, mitochondrial (Gpam)
3. Transport: LPA(a-21:0/0:0) [Mitochondrial Outer Membrane] => LPA(a-21:0/0:0) [Endoplasmic Reticulum Membrane]
4. Isotridecanoyl-CoA + LPA(a-21:0/0:0) => Coenzyme A + PA(a-21:0/i-13:0); enzyme: 1-acyl-sn-glycerol-3-phosphate acyltransferase beta (Agpat2)
5. Water + PA(a-21:0/i-13:0) => DG(a-21:0/i-13:0/0:0) + Phosphate; enzyme: Phosphatidate phosphatase LPIN1 (Lpin1)
6. DG(a-21:0/i-13:0/0:0) + Isotridecanoyl-CoA => Coenzyme A + TG(a-21:0/i-13:0/i-13:0); enzyme: Diacylglycerol O-acyltransferase 1 (Dgat1)

Linked pathways:
Glycolysis via Dihydroxyacetone phosphate

Proteins:
Diacylglycerol O-acyltransferase 1 (Dgat1, Q9Z2A7); Glycerol-3-phosphate acyltransferase 1, mitochondrial (Gpam, Q61586); Phosphatidate phosphatase LPIN1 (Lpin1, Q91ZP3); 1-acyl-sn-glycerol-3-phosphate acyltransferase beta (Agpat2, Q8K3K7); Glycerol-3-phosphate dehydrogenase [NAD(+)], cytoplasmic (Gpd1, P13707)

Metabolites:
Anteisoheneicosanoyl-CoA; Coenzyme A; DG(a-21:0/i-13:0/0:0); Dihydroxyacetone phosphate; Glycerol 3-phosphate; Hydrogen Ion; Isotridecanoyl-CoA; LPA(a-21:0/0:0); NAD; NADH; PA(a-21:0/i-13:0); Phosphate; TG(a-21:0/i-13:0/i-13:0); Water

Pathway: De Novo Triacylglycerol Biosynthesis TG(a-21:0/i-13:0/i-13:0) (SMP0103288, PW104328)